One subsystem of AGORA2 Escherichia coli P0305260 6, a genome-scale metabolic model of Escherichia coli P0305260 6, version 2.01: 577 reactions and 103 genes.

- ATP + H2O → ADP + H+ + phosphate in the cytosol. Demand for ATP, Cytosolic, no gene assigned. MetaNetX MNXR892.
- → DNA replication in the cytosol. DNA replication, encoded by unknown genes and ECP03052606_RS19875 and ECP03052606_RS00865 and ECP03052606_RS16445 and ECP03052606_RS12085 and ECP03052606_RS16190 and ECP03052606_RS21050 and unknown genes and ECP03052606_RS02650 and ECP03052606_RS19865 and ECP03052606_RS20420 and ECP03052606_RS06080 and unknown gene and ECP03052606_RS03370 and unknown gene and ECP03052606_RS21660 and unknown gene and ECP03052606_RS19880 and ECP03052606_RS07250 and ECP03052606_RS13015 and ECP03052606_RS16245.
- → Protein biosynthesis in the cytosol. Protein biosynthesis, encoded by ECP03052606_RS17815 and ECP03052606_RS17620 and ECP03052606_RS16940 and ECP03052606_RS14040 and ECP03052606_RS16440 and ECP03052606_RS17630 and ECP03052606_RS17640 and ECP03052606_RS05005 and ECP03052606_RS14025 and ECP03052606_RS17695 and ECP03052606_RS17610 and (ECP03052606_RS01800 or ECP03052606_RS17600) and ECP03052606_RS17700 and ECP03052606_RS12935 and ECP03052606_RS08795 and ECP03052606_RS17690 and ECP03052606_RS19315 and ECP03052606_RS19885 and ECP03052606_RS17575 and ECP03052606_RS17665 and ECP03052606_RS17590 and ECP03052606_RS17250 and ECP03052606_RS21270 and ECP03052606_RS09215 and ECP03052606_RS18925 and ECP03052606_RS22505 and ECP03052606_RS22795 and ECP03052606_RS17685 and ECP03052606_RS17645 and ECP03052606_RS17045 and ECP03052606_RS00040 and unknown gene and ECP03052606_RS03380 and ECP03052606_RS17680 and ECP03052606_RS00790 and ECP03052606_RS17710 and ECP03052606_RS13545 and ECP03052606_RS00055 and ECP03052606_RS17705 and ECP03052606_RS18920 and ECP03052606_RS17615 and ECP03052606_RS21275 and ECP03052606_RS22500 and ECP03052606_RS17540 and ECP03052606_RS17670 and ECP03052606_RS17255 and ECP03052606_RS17625 and ECP03052606_RS17655 and unknown gene and ECP03052606_RS19310 and unknown gene and ECP03052606_RS11475 and ECP03052606_RS09200 and ECP03052606_RS05195 and ECP03052606_RS17650 and ECP03052606_RS21280 and ECP03052606_RS17820 and ECP03052606_RS17635 and ECP03052606_RS22490 and ECP03052606_RS09205 and ECP03052606_RS17595 and ECP03052606_RS00885 and ECP03052606_RS06030 and ECP03052606_RS10085 and (ECP03052606_RS01805 or ECP03052606_RS21055) and ECP03052606_RS17675 and (ECP03052606_RS22120 or ECP03052606_RS15470) and ECP03052606_RS17660 and ECP03052606_RS10035 and (ECP03052606_RS24555 or ECP03052606_RS18035) and ECP03052606_RS17040 and ECP03052606_RS17585 and ECP03052606_RS14335 and ECP03052606_RS09220 and ECP03052606_RS09230 and unknown gene and ECP03052606_RS02920.
- → RNA transcription in the cytosol. RNA transcription, encoded by ECP03052606_RS17580 and ECP03052606_RS21290 and ECP03052606_RS16395 and ECP03052606_RS16450 and ECP03052606_RS21285 and unknown gene and ECP03052606_RS13825 and ECP03052606_RS16960 and unknown gene and ECP03052606_RS12580 and ECP03052606_RS19890 and ECP03052606_RS14030 and unknown gene.
Boundary reactions, cytosol, leaves the system: 4-Hydroxy-benzyl alcohol; 5-deoxyribose; 5-Methylthio-D-ribose; S-Adenosyl-4-methylthio-2-oxobutanoate; glycolaldehyde; Hydroquinone; Sodium; Biotin; 5-Deoxyadenosine; glycine betaine; KDO(2)-lipid IV(A) with laurate; [ThiS protein].
Boundary reactions, cytosol, both ways: 4,5-dihydroxy-2,3-pentanedione; Produced biomass; Peptidoglycan polymer (n-1 subunits); 5,6-Dimethylbenzimidazole; Sulfur; Thiocarboxy-[ThiS protein].
Boundary reactions, extracellular space, both ways: 1,5-Diaminopentane; 1-hydroxy S-ibuprofen; 1-hydroxy S-ibuprofen-glucuronide; 1-OH-midazolam-glucuronide; 1-OH-midazolam; 2-Dehydro-3-deoxy-D-gluconate; 2-Demethylmenaquinone 8; 2-hydroxy-atorvastatin-acid / ortho-hydroxy-atorvastatin acid; 2-hydroxy-atorvastatin-acyl-glucuronide; 2-hydroxy-atorvastatin-lactone / ortho-hydroxy-atorvastatin lactone; 2-hydroxy-atorvastatin-lactone-glucuronide; 2-hydroxy-S-ibuprofen; 2-hydroxy S-ibuprofen-glucuronide; 2-Hydroxyphenylacetate; 2-Oxobutanoate; 2-Hydroxycarbamazepine; 2-Hydroxy Carbamazepine Glucuronide; 2-Hydroxymetronidazole; 2-Hydroxymetronidazole Glucuronide; L-dopa; 3-hydroxy S-ibuprofen; 3-hydroxy S-ibuprofen-glucuronide; 3-methoxy-acetaminophen; 3-Hydroxycarbamazepine; 3-Hydroxy Carbamazepine Glucuronide; 3-Hydroxydesloratadine; 3-Hydroxydesloratadine Glucuronide; 3-Hydroxy N-Desethylamiodarone (3-Hydroxy_MDEA) (M8); 3-Hydroxy N-Desethylamiodarone Glucuronide (3-Hydroxy_MDEA_Glc) (M15); 3-Hydroxymorphinan; 3-Hydroxymorphinan O-Glucuronide; 4-Aminobutanoate; 4-Aminobenzoate; 4-Dehydroxytempol; 4-Dehydroxytempol 1-O-Glucuronide; 4-OH-midazolam-glucuronide; 4-Hydroxydiclofenac; 4-Hydroxydiclofenac Glucuronide; 4-Hydroxybenzyl Ketoprofen; 4-Hydroxybenzyl Ketoprofen Glucuronide; 4-Hydroxy Levamisole (M1); 4-Hydroxy Levamisole Glucuronide; 4-Hydroxymethamphetamine; 4-Hydroxymethamphetamine Glucuronide; 4-Hydroxypropanolol; 4-Hydroxypropranolol Glucuronide; 4-Hydroxytriazolam; 4-Hydroxy Triazolam Glucuronide; 4-Hydroxyvoriconazole; 4-Hydroxyvoriconazole Glucuronide; 4-OH-midazolam; 5-Aminosalicylic Acid (Mesalamine); 5-Fluorouracil; 5-Methyltetrahydrofolate; 5-Hydroxy-Sulfapyridine; 5-Hydroxy-Sulfapyridine-O-Glucuronide; 5-hydroxy-fluvastatin; 5-hydroxy-fluvastatin-glucuronide; 6-beta-OH-gliclazide; 6-beta-OH-gliclazide-glucuronide; 6-hydroxy-fluvastatin; 6-hydroxy-fluvastatin-glucuronide; 7-Aminoclonazepam; 7-beta-OH-gliclazide; 7-beta-OH-gliclazide-glucuronide; 7-Dehydrochenodeoxycholate; 3alpha,12alpha-Dihydroxy-7-oxo-5beta-cholanate; 7-hydroxy-Efavirenz; 7-hydroxy-Efavirenz Glucuronide; 8,14-Dihydroxyefavirenz; 8,14-Dihydroxyefavirenz Glucuronide; 8-hydroxy-Efavirenz; 8-hydroxy-Efavirenz Glucuronide; chenodeoxycholate; L-cysteate(1-); N-Hydroxylated Phenacetin; N-Hydroxylated Phenacetin Glucuronide; R-6-Hydroxywarfarin; R-6-Hydroxywarfarin Glucuronate; R-7-Hydroxywarfarin; R-7-Hydroxy Warfarin Glucuronate; R-8-Hydroxywarfarin; R-8-Hydroxywarfarin Glucuronate; S-4-Hydroxywarfarin; S-4-Hydroxywarfarin Glucuronate; S-6-Hydroxywarfarin; S-6-Hydroxywarfarin Glucuronate; Acetate; N-Acetyl-5-Aminosalicylic Acid; Acetyl 4-Aminobenzoylglycine; Acetyl 4-Aminobenzoylglycine Glucuronide; Acetoacetate; Acetaldehyde; N-acetyl-D-glucosamine; N-Acetylisoniazid; acetaminophen/ paracetamol; Acetaminophen Glucuronide; Acetaminophen glucuronide; Adenosine; Adenosylcobalamin; 2-Oxoglutarate; D-alanine; L-alanine; L-alanyl-L-aspartate; L-alanyl-L-glutamine; L-alanyl-L-glutamate; L-alanylglycine; L-alanyl-L-histidine; L-alanyl-L-leucine; L-alanyl-L-threonine; Allantoin; 4-Hydroxyalprazolam; 4-Hydroxyalprazolam Glucuronide; Alpha-Hydroxyalprazolam; Alpha-Hydroxyalprazolam Glucuronide; Desmethylalfentanil (AM14); Desmethylalfentanil Glucuronide (AM14 Glucuronide); AM1c (cyclosporine); AM1c-glucuronide (cyclosporine); N-(4-Hydroxyphenyl)Propanamide (AM5); N-(4-Hydroxyphenyl)Propanamide Glucuronide (AM5 Glucuronide); Desmethylnoralfentanil (AM6); Desmethylnoralfentanil Glucuronide (AM6 Glucuronide); Amiodarone; Carboxylamiodarone (M12); Carboxylamiodarone Glucuronide (M19); Amiodarone Glucuronide (M16); 4-Aminobenzoylglycine; 4-Aminobenzoylglycine Glucuronide; Oxidation Product Of M3 M6; Amantadine M6 Glucuronide; 7-Amino Nitrozepam; L-arabinose; Arbutin; L-arginine; L-asparagine; arsenite; arsenate; L-aspartate; atorvastatin-acid; atorvastatin-acyl-glucuronide / G2; atorvastatin-ether-glucuronide -G1; atorvastatin-lactone; atorvastatin-lactone-ether-glucuronide / G3; (Bis-(P-Hydroxyphenyl)-Pyridyl-2-Methane; Bis-(P-Hydroxy-Phenyl)-Pyridyl-2-Methane Glucuronide; BILR 355; BILR M10; BILR M12; BILR M14.
Boundary reactions, extracellular space, both ways: BILR M15; BILR M16; BILR M7; Bosentan; Bosentan Glucuronide; Biotin; Butyrate; butanesulfonate; benzoate; Benzoic Acid Glucuronide; Benzamide; calcium(2+); S-carboxy ibuprofen; S-carboxy ibuprofen glucuronide; Cob(I)alamin; Cob(II)alamin; Carbamazepine; Carbamazepine Glucuronide; Cadmium; CD6168; CD6168 Glucuronide; L-cysteinylglycine; Chloramphenicol; Chloramphenicol 3-Glucuronide; Choline; Cholate; Citrate; Chloride; Celecoxib; Carboxycelecoxib; Carboxycelecoxib Glucuronide; Celecoxib Glucuronide; Clopidogrel Carboxylic Acid; Clopidogrel Acyl-Beta-D-Glucuronide; Carbon dioxide; Co2+; L-Carnitine; cerivastatin-M1; cerivastatin-M23; cytosine; crotonobetaine; Cu2+; cerivastatin-M1-glucuronide; cerivastatin-M23-glucuronide; Cyanate; Cytidine; Clonazepam; Deaminated Amiodarone (M5); Deaminated Amiodarone Glucuronide (M14); 2-deoxyadenosine; Diclofenac; Diclofenac Acyl Glucuronide; Deoxycytidine; Di-N-Desethylamiodarone (DDEA); Di-N-Desethylamiodarone Glucuronide Conjugate (DDEA_Glc); Desmethylastemizole; Desmethylastemozole Glucuronide; Gemcitabine; 2,2-Difluorodeoxyuridine; Deoxyguanosine; 5,6-Dihydro-5-fluorouracil; 2,3-dihydroxicinnamic acid; 3-(2,3-Dihydroxyphenyl)propanoate; Digoxin; Digoxin 16-Glucuronide; Deoxyinosine; Deleobuvir; Deleobuvir Glucuronide; Dimethylamine; Dimethyl sulfide; Dimethyl sulfoxide; 5-O-Desmethyl Donepezil; 6-O-Desmethyldonepezil; Donepezil Metabolite M11; Donepezil Metabolite M12; Donepezil Metabolite M13; Donepezil Metabolite M14; Donepezil Metabolite M9; Etravarine Dihydroxylated (M4, M5, M6); Etravarine Dihydroxylated Glucuronide; Dihydroxyvoriconazole; Dihydroxyvoriconazole Glucuronide; Dopamine; 2-deoxy-D-ribose; Deoxyuridine; Dextrorphan; Dextrorphan O-Glucuronide; Efavirenz; Efavirenz Glucuronide; Eltrombopag; Eltrombopag Glucuronide (M2); Eltrombopag M3 (Glucuronide Conjugate); Eltrombopag M4 (Glucuronide Conjugate); Estradiol c; 17beta-estradiol 3-glucosiduronic acid; Estriol c; 16-Glucuronide-estriol; Estrone cytosol; estrone 3-glucosiduronic acid; Ethanolamine; ethanesulfonate; Ethanol; Ezetimibe; Ezetimibe Glucuronide; formaldehyde; 5-Fluorocytosine; Fe2+; Fe3+; Ferrichrome; Folate; Formate; D-Fructose; D-Fructuronate; L-Fucose 1-phosphate; Fumarate; fluvastatin; fluvstatin-glucuronide; des-isopropyl-dihydro-fluvastatin-tetranor; des-isopropyl-dihydro-fluvastatin-tetranor-glucuronide; D-Glucose 6-phosphate; D-Galactose; D-Galactarate; D-Galactonate; galactitol; D-Galacturonate; D-Glucosamine; gamma-butyrobetaine; glucuronide-conjugate of 3-methoxy-acetaminophen; D-glucose; D-gluconate; D-glucarate(2-); D-glucuronate; L-glutamine; Galantamine; Galantamine Glucuronide; L-glutamate; Glycine; Glycyl-L-asparagine; Glycyl-L-aspartate; glycine betaine; Glycerol; Glycerol 3-phosphate; glycolate; Gly-Cys; Glycyl-L-glutamine; Glycyl-L-glutamate; Glycylleucine; Glycyl-L-methionine; Glycylphenylalanine; Glycylproline.
Boundary reactions, extracellular space, both ways: Glycyl-L-tyrosine; Gemfibrozil; Gemfibrozil 1-O-Beta-Glucuronide; Gemfibrozil M1 (4-Ring Hydroxylated Metabolite); Gemfibrozil M2 (Benzyl Alcohol Metabolite); Gemfibrozil M3 (Benzoic Acid Metabolite); M3 Glucuronide; M2 Glucuronide; M1 Glucuronide; Guanosine; glucuronide-thiomethyl-acetaminophen conjugate; proton; Hydrogen; Water; Hexadecanoate (n-C16:0); hexanesulfonate; Hg2+; L-histidine; Hesperetin; Hesperetin 3,7-Diglucuronide; Hesperetin 3-O-Glucuronide (Aglycone Of Hesperidin); Hesperetin 3-O-Sulfate; Hesperetin 3-O-Glucuronide 7-Sulfate; Hesperetin 7-O-Glucuronide (Aglycone Of Hesperidin); Hesperetin 7-O-Sulfate; Hesperetin 7-O-Glucuronide 3-Sulfate; Hypoxanthine; ibuprofen-S; ibuprofen acyl glucuronide; L-Idonate; L-isoleucine; Indomethacin; Indomethacin Glucuronide; indole-3-acetate; Indole; Inosine; Indinavir; Indanyl Glucuronide M1; Isethionic acid; Isoniazid; Isosorbide 5-Mononitrate; Isosorbide 5-Mononitrate 2-Beta-D-Glucuronide; potassium; Ketoprofen (2-(3-Benzoylphenyl)Propionic Acid); Ketoprofen Glucuronide; D-lactate; L-lactate; Lactulose; Lactose; L-leucine; Losartan-E3174/ losartan-M6; Losartan; Losartan-N1-glucuronide; Losartan-M4 (glucuronide derivative); Losartan-N2-glucuronide / Losartan-M7; L-lysine; L-malate; Maltose; Maltohexaose; maltotriose; D-Mannose; D-Mannose 6-phosphate; mannotriose (beta-1,4); Midazolam; Midazolam Glucuronide; Midazolam-Glucuronide; Melibiose; methanol; D-Methionine; L-methionine; L-methionyl-L-alanine; L-methionine-R-sulfoxide; L-Methionine Sulfoxide; magnesium; Misonidazole; Misonidazole Glucuronide; Mn2+; D-Mannitol; 3-(n-Morpholino)Propanesulfonic Acid; Menaquinone 7; Menaquinone 8; Morphine; Morphine 3-Glucuronide; Morphine 6-Glucuronide; methanesulfonate; Metronidazole; Metronidazole Beta-D-Glucuronide; Sodium; Nicotinate; Nicotinamide; Nitrosochloramphenicol; Ammonium; NMN; Nitrite; Nitrate; Nisoldipine (M5); Nisoldipine (M5) Glucuronide; Norverapamil; Norverapamil Glucuronide; Nitrazepam, Benzalin, Neozepam; O2; octadecanoate (n-C18:0); O-Desmethylepigalantamine; O-Desmethylepigalantamine Glucuronide; O-Desmethylgalantamine; O-Desmethylgalantamine Glucuronide; Etravarine Monohydroxylated (M1, M2, M3); Etravarine Monohydroxylated Glucuronide (M7); P-Hydroxyphenobarbital; Phenobarbital O-Glucuronide; Ornithine; phenylacetate; Lead; p-Cresol; L-phenylalanine; Protoheme; p-hydroxyphenylpropionic acid; 3-(3-Hydroxyphenyl)Propionate Glucuronide; Phenacetin Glucuronide; hydrogenphosphate; Pimelate; (R)-Pantothenate; Propionate; Diphosphate; Phenylpropanoate; L-proline; Probenecid; Probenecid Acyl Beta-D-Glucuronide; Prontosil; Prontosil Glucuronide; Propranolol; Propranolol Glucuronide; Paroxetine Mi; Paroxetine Mii; Paroxetine Mii Glucuronide; Paroxetine Mi Glucuronide; Putrescine; pitavastatin; pitavastatin-glucuronide; pravastatin; pravastatin glucuronide; Pyridoxamine; Pyridoxal; Pyridoxine; Ubiquinone-8; R406; Lactam N-Glucuronide Of R406; R529; Glucuronide R529; R788 (Fostamatinib).
Boundary reactions, extracellular space, both ways: Regorafenib; regorafenib-N-ß-glucuronide; Repaglinide; Repaglinide Acyl-Beta-D-Glucuronide; D-ribose; Riboflavin; L-Rhamnose; SKF 104557 (N-Despropyl Ropinirole); SKF 104557 Carbamyl Glucuronide; SKF 96990; SKF 96990 Glucuronide; Hydroxy Ropinirole; SKF 89124 Glucuronide; rosuvastatin; rosuvastatin-glucuronide; Salicin; Sb-611855 (Intermediate Of M3); Sb_Y (Intermediate Of M4); D-glucitol; SCH 488128; SCH 57871; SCH 57871 Glucuronide; selenate; selenite; D-serine; L-serine; Nw 1689 (N-Dealkylated Safinamide); Nw 1689 Acyl Glucuronide; Sulfathiazole; Sulfathiazole Glucuronide; Siroheme; simvastatin-acyl-glucuronide; 2-Sulfamoylacetylphenol; 2-Sulfamoylacetylphenol Glucuronide; simvastatin dihydroxy acid form; SN-38; SN38 glucuronide; sulfate; Spermidine; Sulfinpyrazone; Sulfinpyrazone Glucuronide; Sulfinpyrazone Sulfone; Sulfinpyrazone Sulfone Glucuronide; Sitagliptin; Sitagliptin M3 (Ether Glucuronide Conjugate Of A Hydroxylated Derivative); Sitagliptin M4 (N-Carbomyl Glucuronide Conjugate); Stachyose; Succinate; Sucrose; sulfoacetate; D-Tagaturonate; N-(2-Methyl-3-Chlorophenyl)-Anthranilic Acid; Taurine; Troglitazone; Troglitazone Glucuronide; 5,6,7,8-Tetrahydrofolate; Thiamin; L-threonine; thiomethyl-sulphoxide-conjugate-acetaminophen; Thymidine; Tolfenamic Acid; Tolfenamic Acid 1A; Tolfenamic Acid 1B; Tolfenamic Acid 1X; Tolfenamic Acid 2; Tolfenamic Acid 2A; Tolfenamic Acid 3; Tolfenamic Acid 4; N-(2-Hydroxymethyl-3-Chlorophenyl)-Anthranilic Acid; N-(2-Hydroxymethyl-3-Chloro-4-Hydroxyphenyl)-Anthranilic Acid; N-(2-Formyl-3-Chlorophenyl) Anthranilic Acid; N-(2-Methyl-3- Chloro-4-Hydroxyphenyl)-Anthranilic Acid; Tolfenamic Acid M4A; N-(2-Methyl-3-Chloro-5-Hydroxyphenyl)-Anthranilic Acid; Tolfenamic Acid M5A; Tolfenamic Acid M5B; N-(2-Carboxy-3-Chlorophenyl)-Anthranilic Acid; N-(2-Methyl-3-Chloro-4-Metoxyphenyl)-Anthranilic Acid; Telmisartan; Telmisartan Glucuronide; trimethylamine; thiomethyl-conjugate-acetaminophen; Trimethylamine N-oxide; Tolcapone; Tolcapone N-Acetyl Amino Metabolite; Tolcapone N-Acetyl Amino Glucuronide; Tolcapone Amine Derivative; Tolcapone Amine Glucuronide; Tolcapone 3-Beta-D-Glucuronide; Tempol 1-O-Glucuronide And 4-O-Glucoside; Tempol 4-O-Glucoside; Tempol 4-O-Glucuronide; Tempol Hydroxylamine; Trehalose; L-tryptophan; thiomethyl-sulphoxide-acetaminophen-glucuronide; thiosulfate(2-); tetradecanoate (n-C14:0); L-tyrosine; uracil; Uridine; L-valine; Xanthine; aldehydo-D-xylose; Zinc.

Genes: ECP03052606_RS19875, ECP03052606_RS00865, ECP03052606_RS16445, ECP03052606_RS12085, ECP03052606_RS16190, ECP03052606_RS21050, ECP03052606_RS02650, ECP03052606_RS19865, ECP03052606_RS20420, ECP03052606_RS06080, ECP03052606_RS03370, ECP03052606_RS21660, ECP03052606_RS19880, ECP03052606_RS07250, ECP03052606_RS13015, ECP03052606_RS16245, ECP03052606_RS17815, ECP03052606_RS17620, ECP03052606_RS16940, ECP03052606_RS14040, ECP03052606_RS16440, ECP03052606_RS17630, ECP03052606_RS17640, ECP03052606_RS05005, ECP03052606_RS14025, ECP03052606_RS17695, ECP03052606_RS17610, ECP03052606_RS01800, ECP03052606_RS17600, ECP03052606_RS17700, ECP03052606_RS12935, ECP03052606_RS08795, ECP03052606_RS17690, ECP03052606_RS19315, ECP03052606_RS19885, ECP03052606_RS17575, ECP03052606_RS17665, ECP03052606_RS17590, ECP03052606_RS17250, ECP03052606_RS21270, ECP03052606_RS09215, ECP03052606_RS18925, ECP03052606_RS22505, ECP03052606_RS22795, ECP03052606_RS17685, ECP03052606_RS17645, ECP03052606_RS17045, ECP03052606_RS00040, ECP03052606_RS03380, ECP03052606_RS17680, ECP03052606_RS00790, ECP03052606_RS17710, ECP03052606_RS13545, ECP03052606_RS00055, ECP03052606_RS17705, ECP03052606_RS18920, ECP03052606_RS17615, ECP03052606_RS21275, ECP03052606_RS22500, ECP03052606_RS17540, ECP03052606_RS17670, ECP03052606_RS17255, ECP03052606_RS17625, ECP03052606_RS17655, ECP03052606_RS19310, ECP03052606_RS11475, ECP03052606_RS09200, ECP03052606_RS05195, ECP03052606_RS17650, ECP03052606_RS21280, ECP03052606_RS17820, ECP03052606_RS17635, ECP03052606_RS22490, ECP03052606_RS09205, ECP03052606_RS17595, ECP03052606_RS00885, ECP03052606_RS06030, ECP03052606_RS10085, ECP03052606_RS01805, ECP03052606_RS21055, ECP03052606_RS17675, ECP03052606_RS22120, ECP03052606_RS15470, ECP03052606_RS17660, ECP03052606_RS10035, ECP03052606_RS24555, ECP03052606_RS18035, ECP03052606_RS17040, ECP03052606_RS17585, ECP03052606_RS14335, ECP03052606_RS09220, ECP03052606_RS09230, ECP03052606_RS02920, ECP03052606_RS17580, ECP03052606_RS21290, ECP03052606_RS16395, ECP03052606_RS16450, ECP03052606_RS21285, ECP03052606_RS13825, ECP03052606_RS16960, ECP03052606_RS12580, ECP03052606_RS19890, ECP03052606_RS14030

Subsystem: Exchange/demand reaction